Pathway: Folate biosynthesis - Microbacterium sp. PAMC21962
KEGG pathway micp00790
Organism: Microbacterium sp. PAMC21962 (Prokaryotes > Bacteria > Actinomycetota > Microbacterium)
Projected from a reference pathway through KEGG orthologs, so not all of it need apply to this organism.
Only part of this genome's gene assignments is listed here.
Class: Metabolism > Metabolism of cofactors and vitamins

[Reactions]
* 6-(Hydroxymethyl)-7,8-dihydropterin => 6-Hydroxymethyl-7,8-dihydropterin diphosphate. ATP + 6-(Hydroxymethyl)-7,8-dihydropterin <=> AMP + 6-Hydroxymethyl-7,8-dihydropterin diphosphate (R03503, EC 2.7.6.3). Catalysed by 2-amino-4-hydroxy-6-hydroxymethyldihydropteridine diphosphokinase: folK (KY498_13075).
* 6-(Hydroxymethyl)-7,8-dihydropterin => Dihydropteroate. 6-(Hydroxymethyl)-7,8-dihydropterin + 4-Aminobenzoate <=> Dihydropteroate + H2O (R03066, EC 2.5.1.15). Catalysed by dihydropteroate synthase: folP (KY498_13065).
* 6-Hydroxymethyl-7,8-dihydropterin diphosphate => Dihydropteroate. 6-Hydroxymethyl-7,8-dihydropterin diphosphate + 4-Aminobenzoate <=> Diphosphate + Dihydropteroate (R03067, EC 2.5.1.15). Catalysed by dihydropteroate synthase: folP.
* GTP => 2,5-Diamino-6-(5-phospho-D-ribosylamino)pyrimidin-4(3H)-one. GTP + 4 H2O <=> Formate + 2,5-Diamino-6-(5-phospho-D-ribosylamino)pyrimidin-4(3H)-one + 2 Orthophosphate (R00425, EC 3.5.4.25). Catalysed by 3,4-dihydroxy 2-butanone 4-phosphate synthase / GTP cyclohydrolase II: ribA (KY498_15125).
